Benzoate degradation in Cereibacter sphaeroides
Subsystem of Rhodobacter sphaeroides 265 (YiannisVasilas/Project), a genome-scale metabolic model of Cereibacter sphaeroides. It holds 4 reactions and 9 genes.
The model file names no subsystems; reactions are grouped by the subsystem or pathway that their identifiers have in BiGG, VMH, KEGG or MetaCyc, so a group may be only a fragment of its pathway.

1. 3-hydroxybutyryl-CoA dehydrogenase (RXN0588), EC 1.1.1.157
   NAD + (S)-3-Hydroxybutanoyl-CoA -> NADH + H + Acetoacetyl-CoA  (cytosol)
   Genes: 79_15 or 69_49 or 109_8 or 113_90 or 103_1
   KEGG R01976

2. 2-hydroxymuconate-6-semialdehyde hydrolase (RXN1890), EC 3.7.1.9
   Formate + 2-oxopent-4-enoate -> H2O + 2-Hydroxymuconatesemialdehyde  (cytosol)
   Genes: 107_6
   KEGG R02604

3. 4-oxalomesaconate tautomerase (RXN1906), EC 5.3.2.8
   (1E)-4-oxobut-1-ene-1,2,4-tricarboxylate (CPD1742) -> (1E)-4-oxobut-1-ene-1,2,4-tricarboxylate (CPD1744)  (cytosol)
   Genes: 113_42 or 113_13
   KEGG R07839

4. benzoate---CoA ligase (RXN1914), EC 6.2.1.25
   ATP + CoA + Benzoate -> Diphosphate + AMP + Benzoyl-coa  (cytosol)
   Genes: 7_12
   KEGG R01422